Cardiolipin Biosynthesis CL(10:0/16:0/i-16:0/17:0) (SMP0178285, PW179977)

Organism: Homo sapiens
Category: Metabolic

Description
Cardiolipin (CL) is an important component of the inner mitochondrial membrane where it constitutes about 20% of the total lipid composition. It is essential for the optimal function of numerous enzymes that are involved in mitochondrial energy metabolism (Wikipedia). Cardiolipin biosynthesis occurs mainly in the mitochondria, but there also exists an alternative synthesis route for CDP-diacylglycerol that takes place in the endoplasmic reticulum. This second route may supplement this pathway. All membrane-localized enzymes are coloured dark green in the image. First, dihydroxyacetone phosphate (or glycerone phosphate) from glycolysis is used by the cytosolic enzyme glycerol-3-phosphate dehydrogenase [NAD(+)] to synthesize sn-glycerol 3-phosphate. Second, the mitochondrial outer membrane enzyme glycerol-3-phosphate acyltransferase esterifies an acyl-group to the sn-1 position of sn-glycerol 3-phosphate to form 1-acyl-sn-glycerol 3-phosphate (lysophosphatidic acid or LPA). Third, the enzyme 1-acyl-sn-glycerol-3-phosphate acyltransferase converts LPA into phosphatidic acid (PA or 1,2-diacyl-sn-glycerol 3-phosphate) by esterifying an acyl-group to the sn-2 position of the glycerol backbone. PA is then transferred to the inner mitochondrial membrane to continue cardiolipin synthesis. Fourth, magnesium-dependent phosphatidate cytidylyltransferase catalyzes the conversion of PA into CDP-diacylglycerol. Fifth, CDP-diacylglycerol--glycerol-3-phosphate 3-phosphatidyltransferase synthesizes phosphatidylglycerophosphate (PGP). Sixth, phosphatidylglycerophosphatase and protein-tyrosine phosphatase dephosphorylates PGP to form phosphatidylglycerol (PG). Last, cardiolipin synthase catalyzes the synthesis of cardiolipin by transferring a phosphatidyl group from a second CDP-diacylglycerol to PG. It requires a divalent metal cation cofactor.

Reactions among these elements
1. Dihydroxyacetone phosphate + NADH => Glycerol 3-phosphate + NAD; enzyme: Glycerol-3-phosphate dehydrogenase [NAD(+)], cytoplasmic (GPD1)
2. Decanoyl-CoA + Glycerol 3-phosphate => Coenzyme A + LysoPA(10:0/0:0); enzyme: Glycerol-3-phosphate acyltransferase (GPAM), glycerol-3-phosphate acyltransferase

Proteins
Glycerol-3-phosphate dehydrogenase [NAD(+)], cytoplasmic (GPD1, P21695); 1-Acyl-sn-glycerol-3-phosphate acyltransferase epsilon (AGPAT5, Q9NUQ2); Phosphatidate cytidylyltransferase 2 (CDS2, O95674); CDP-diacylglycerol--glycerol-3-phosphate 3-phosphatidyltransferase, mitochondrial (PGS1, Q32NB8); Phosphatidylglycerophosphatase and protein-tyrosine phosphatase 1 (PTPMT1, Q8WUK0); Cardiolipin synthase (CRLS1, Q9UJA2); Glycerol-3-phosphate acyltransferase

Genes in the diagram
GPAM

Metabolites
CDP-DG(10:0/16:0); Coenzyme A; Cytidine monophosphate; Cytidine triphosphate; Decanoyl-CoA; Dihydroxyacetone phosphate; Glycerol 3-phosphate; Hydrogen Ion; LysoPA(10:0/0:0); NAD; NADH; PA(10:0/16:0); PG(16:0/16:0); PGP(10:0/16:0); Phosphate; Pyrophosphate; Water

References
PMID 16678169, PMID 21173190, PMID 22409430, PMID 16460752, PMID 24549054, PMID 7772607, PMID 14702039, PMID 17974005